378_genome (pavan-kumar-s/community_modelling): oleate beta-oxidation (isomerase-dependent, yeast)
Organism: an organism or community that the file does not name
5 reactions and 1 gene.

- H+ + O2 + strcoa -> H2O2 + (2E)-Octadecenoyl-CoA in the cytosol. acyl-CoA oxidase (octadecanoyl-CoA), peroxisomal (EC 1.3.3.6), encoded by NODE_2_231397_232440.
- O2 + Palmitoyl-CoA -> H2O2 + (2E)-Hexadecenoyl-CoA in the cytosol. acyl-CoA oxidase (hexadecanoyl-CoA), peroxisomal (EC 1.3.3.6), encoded by NODE_2_231397_232440.
- O2 + Myristoyl-CoA -> H2O2 + (2E)-Tetradecenoyl-CoA in the cytosol. acyl-CoA oxidase (EC 1.3.3.6), encoded by NODE_2_231397_232440.
- O2 + Lauroyl-CoA -> H2O2 + (2E)-Dodecenoyl-CoA in the cytosol. acyl-CoA oxidase (dodecanoyl-CoA), peroxisomal (EC 1.3.3.6), encoded by NODE_2_231397_232440.
- O2 + Decanoyl-CoA -> H2O2 + (2E)-Decenoyl-CoA in the cytosol. acyl-CoA oxidase (decanoyl-CoA), peroxisomal (EC 1.3.3.6), encoded by NODE_2_231397_232440.